One subsystem of Path2Models BMID000000140429, a genome-scale metabolic model of Streptococcus pneumoniae (strain Hungary19A-6): 3 reactions and 7 genes.
The model assigns no subsystems; reactions are grouped by the KEGG pathway of their KEGG reaction, so a group may be only a fragment of its pathway. Arrows are two-way because the pipeline did not curate directions.

1. L-tyrosine:2-oxoglutarate aminotransferase, EC 2.6.1.1, 2.6.1.5, 2.6.1.57, 2.6.1.9
   2-oxoglutarate + L-tyrosine zwitterion <=> 3-(4-hydroxyphenyl)pyruvate + L-glutamate  (intracellular)
   KEGG R00734

2. 3,4-dihydroxyphenylethyleneglycol:NAD+ oxidoreductase, EC 1.1.1.1
   3,4-dihydroxyphenylethyleneglycol + NAD(+) <=> H(+) + NADH(2-) + 3,4-dihydroxymandelaldehyde  (intracellular)
   Genes: SPH_0401 or SPH_2179 or SPH_2210 or MetaCyc_GHY0_1938_MONOMER or MetaCyc_GHY0_2174_MONOMER or MetaCyc_GHY0_394_MONOMER or MetaCyc_GHY0_2143_MONOMER
   KEGG R04880

3. 4-Hydroxyphenylethanol:NAD+ oxidoreductase, EC 1.1.1.1, 1.1.1.90
   H(+) + NADH(2-) + (4-hydroxyphenyl)acetaldehyde <=> 2-(4-hydroxyphenyl)ethanol + NAD(+)  (intracellular)
   Genes: MetaCyc_GHY0_1938_MONOMER or MetaCyc_GHY0_2174_MONOMER or MetaCyc_GHY0_394_MONOMER or MetaCyc_GHY0_2143_MONOMER
   KEGG R04304

Genes: SPH_0401, SPH_2179, SPH_2210, MetaCyc_GHY0_1938_MONOMER, MetaCyc_GHY0_2174_MONOMER, MetaCyc_GHY0_394_MONOMER, MetaCyc_GHY0_2143_MONOMER

Subsystem: Tyrosine metabolism